One subsystem of pair9_20-370REF (csiro/PLUM), a genome-scale metabolic model of Pseudomonas aeruginosa PAO1: 3 reactions.
The model file names no subsystems; reactions are grouped by the subsystem or pathway that their identifiers have in BiGG, VMH, KEGG or MetaCyc, so a group may be only a fragment of its pathway.

- Salsolinol 1-carboxylate => 1,2-dehydrosalsolinol + CO2 + 2 H+ in the cytosol. Aromatic-L-Amino-Acid Decarboxylase, no gene assigned.
- 3-Iodo-L-tyrosine + Iodine c => 3,5-Diiodo-L-tyrosine + I c + H+ in the cytosol. Iodide:hydrogen-peroxide oxidoreductase 2 (EC 1.11.1.8), no gene assigned.
- L-Cysteine + L-dopaquinone => 5-S-Cysteinyldopa in the cytosol. RE1915C, no gene assigned.

Subsystem: Tyrosine metabolism